Cardiolipin Biosynthesis CL(a-13:0/i-21:0/a-17:0/i-19:0) (SMP0048222, PW049128)

Organism: Homo sapiens
Category: Disease

Summary:
Cardiolipin (CL) is an important component of the inner mitochondrial membrane where it constitutes about 20% of the total lipid composition. It is essential for the optimal function of numerous enzymes that are involved in mitochondrial energy metabolism. (Wikipedia) Cardiolipin biosynthesis occurs mainly in the mitochondria, but there also exists an alternative synthesis route for CDP-diacylglycerol that takes place in the endoplasmic reticulum. This second route may supplement this pathway. All membrane-localized enzymes are coloured dark green in the image. First, dihydroxyacetone phosphate (or glycerone phosphate) from glycolysis is used by the cytosolic enzyme glycerol-3-phosphate dehydrogenase [NAD(+)] to synthesize sn-glycerol 3-phosphate. Second, the mitochondrial outer membrane enzyme glycerol-3-phosphate acyltransferase esterifies an acyl-group to the sn-1 position of sn-glycerol 3-phosphate to form 1-acyl-sn-glycerol 3-phosphate (lysophosphatidic acid or LPA). Third, the enzyme 1-acyl-sn-glycerol-3-phosphate acyltransferase converts LPA into phosphatidic acid (PA or 1,2-diacyl-sn-glycerol 3-phosphate) by esterifying an acyl-group to the sn-2 position of the glycerol backbone. PA is then transferred to the inner mitochondrial membrane to continue cardiolipin synthesis. Fourth, magnesium-dependent phosphatidate cytidylyltransferase catalyzes the conversion of PA into CDP-diacylglycerol. Fifth, CDP-diacylglycerol--glycerol-3-phosphate 3-phosphatidyltransferase synthesizes phosphatidylglycerophosphate (PGP). Sixth, phosphatidylglycerophosphatase and protein-tyrosine phosphatase dephosphorylates PGP to form phosphatidylglycerol (PG). Last, cardiolipin synthase catalyzes the synthesis of cardiolipin by transferring a phosphatidyl group from a second CDP-diacylglycerol to PG. It requires a divalent metal cation cofactor. Newly synthesized cardiolipins undergo remodeling, a process carried out by the enzyme tafazzin. A mutated tafazzin gene disrupts this post-synthetic remodeling and causes Barth syndrome (BTHS), an X-linked human disease (PMID: 16973164). BTHS patients seem to lack acyl specificity and consequently, many potential cardiolipin species can exist (PMID: 16226238).

Proteins:
Phosphatidate cytidylyltransferase 2 (CDS2, O95674); Cardiolipin synthase (CRLS1, Q9UJA2); CDP-diacylglycerol--glycerol-3-phosphate 3-phosphatidyltransferase, mitochondrial (PGS1, Q32NB8); Glycerol-3-phosphate acyltransferase 1, mitochondrial (GPAM, Q9HCL2); Glycerol-3-phosphate dehydrogenase [NAD(+)], cytoplasmic (GPD1, P21695); Phosphatidylglycerophosphatase and protein-tyrosine phosphatase 1 (PTPMT1, Q8WUK0); 1-acyl-sn-glycerol-3-phosphate acyltransferase epsilon (AGPAT5, Q9NUQ2)

Metabolites:
Anteisotridecanoyl-CoA; CDP-DG(a-13:0/i-21:0); CDP-DG(a-17:0/i-19:0); CL(a-13:0/i-21:0/a-17:0/i-19:0); Coenzyme A; Cytidine monophosphate; Cytidine triphosphate; Dihydroxyacetone phosphate; Glycerol 3-phosphate; Hydrogen Ion; Isoheneicosanoyl-CoA; LPA(a-13:0/0:0); NAD; NADH; PA(a-13:0/i-21:0); PG(a-13:0/i-21:0); PGP(a-13:0/i-21:0); Phosphate; Pyrophosphate; Water

Reactions and transport:
1. NADH + Dihydroxyacetone phosphate + Hydrogen Ion => NAD + Glycerol 3-phosphate; catalysed by Glycerol-3-phosphate dehydrogenase [NAD(+)], cytoplasmic (GPD1)
2. Anteisotridecanoyl-CoA + Glycerol 3-phosphate => Coenzyme A + LPA(a-13:0/0:0); catalysed by Glycerol-3-phosphate acyltransferase 1, mitochondrial (GPAM)
3. Isoheneicosanoyl-CoA + LPA(a-13:0/0:0) => Coenzyme A + PA(a-13:0/i-21:0); catalysed by 1-acyl-sn-glycerol-3-phosphate acyltransferase epsilon (AGPAT5)
4. Cytidine triphosphate + PA(a-13:0/i-21:0) => CDP-DG(a-13:0/i-21:0) + Pyrophosphate; catalysed by Phosphatidate cytidylyltransferase 2 (CDS2); EC 2.7.7.41
5. CDP-DG(a-13:0/i-21:0) + Glycerol 3-phosphate => Cytidine monophosphate + PGP(a-13:0/i-21:0); catalysed by CDP-diacylglycerol--glycerol-3-phosphate 3-phosphatidyltransferase, mitochondrial (PGS1); EC 2.7.8.5
6. PGP(a-13:0/i-21:0) + Water => PG(a-13:0/i-21:0) + Phosphate; catalysed by Phosphatidylglycerophosphatase and protein-tyrosine phosphatase 1 (PTPMT1)
7. PG(a-13:0/i-21:0) + CDP-DG(a-17:0/i-19:0) => Cytidine monophosphate + CL(a-13:0/i-21:0/a-17:0/i-19:0); catalysed by Cardiolipin synthase (CRLS1)

Linked pathways:
Glycolysis via Dihydroxyacetone phosphate

References:
PMID 16678169, PMID 21173190, PMID 22409430, PMID 18238778, PMID 16460752, PMID 24549054, PMID 7772607, PMID 14702039, PMID 17974005